P1_D10 (Mvgnu/glyclact): Fatty Acid Metabolism
Organism: an organism or community that the file does not name
5 reactions and 1 gene.
The model file names no subsystems; reactions are grouped by the subsystem or pathway that their identifiers have in BiGG, VMH, KEGG or MetaCyc, so a group may be only a fragment of its pathway.

1. 2 4 dienoyl CoA reductase
   2 trans 4 cis decadienoyl CoA + H+ + NADPH -> Trans-Dec-2-enoyl-CoA + NADP+  (cytosol)
   Genes: AAFPMBHG_03540

2. Stearoyl CoA desaturase  n C180CoA   n C181CoA, EC 1.14.19.1
   H+ + NADPH + O2 + Stearoyl-CoA (n-C18:0CoA) -> 2 H2O + NADP+ + Octadecenoyl-CoA (n-C18:1CoA)  (cytosol)
   MetaNetX MNXR97240

3. FAO11
   ATP + 8 CoA + 6 FAD + 7 H2O + Hexadecenoate (n-C16:1) + 7 NAD+ -> 8 Acetyl-CoA + AMP + 6 FADH2 + 7 H+ + 7 NADH + Diphosphate  (cytosol)
   MetaNetX MNXR99247

4. Fatty acid synthase  n C120, EC 2.3.1.85
   Decanoate (n-C10:0) + 3 H+ + Malonyl CoA + 2 NADPH -> CO2 + CoA + Dodecanoate (n-C12:0) + H2O + 2 NADP+  (cytosol)
   MetaNetX MNXR99386

5. PLCD
   H2O + Phosphatidyl 1D myo inositol -> 1,2-Diacyl-sn-glycerol (dihexadecanoyl, n-C16:0) + H+ + 1D-myo-Inositol 1-phosphate  (cytosol)
   MetaNetX MNXR102900